Cardiolipin Biosynthesis CL(14:0/i-14:0/i-21:0/24:0) (PW204979)

Organism: Homo sapiens
Category: Metabolic

Description:
Cardiolipin (CL) is an important component of the inner mitochondrial membrane where it constitutes about 20% of the total lipid composition. It is essential for the optimal function of numerous enzymes that are involved in mitochondrial energy metabolism (Wikipedia). Cardiolipin biosynthesis occurs mainly in the mitochondria, but there also exists an alternative synthesis route for CDP-diacylglycerol that takes place in the endoplasmic reticulum. This second route may supplement this pathway. All membrane-localized enzymes are coloured dark green in the image. First, dihydroxyacetone phosphate (or glycerone phosphate) from glycolysis is used by the cytosolic enzyme glycerol-3-phosphate dehydrogenase [NAD(+)] to synthesize sn-glycerol 3-phosphate. Second, the mitochondrial outer membrane enzyme glycerol-3-phosphate acyltransferase esterifies an acyl-group to the sn-1 position of sn-glycerol 3-phosphate to form 1-acyl-sn-glycerol 3-phosphate (lysophosphatidic acid or LPA). Third, the enzyme 1-acyl-sn-glycerol-3-phosphate acyltransferase converts LPA into phosphatidic acid (PA or 1,2-diacyl-sn-glycerol 3-phosphate) by esterifying an acyl-group to the sn-2 position of the glycerol backbone. PA is then transferred to the inner mitochondrial membrane to continue cardiolipin synthesis. Fourth, magnesium-dependent phosphatidate cytidylyltransferase catalyzes the conversion of PA into CDP-diacylglycerol. Fifth, CDP-diacylglycerol--glycerol-3-phosphate 3-phosphatidyltransferase synthesizes phosphatidylglycerophosphate (PGP). Sixth, phosphatidylglycerophosphatase and protein-tyrosine phosphatase dephosphorylates PGP to form phosphatidylglycerol (PG). Last, cardiolipin synthase catalyzes the synthesis of cardiolipin by transferring a phosphatidyl group from a second CDP-diacylglycerol to PG. It requires a divalent metal cation cofactor.

References:
PMID 16678169, PMID 21173190, PMID 22409430, PMID 18238778, PMID 16460752